Generated by homology with MetaCyc database (JunGeng/Microbiota-D3): L-methionine biosynthesis I
Organism: Streptococcus equinus
4 reactions and 4 genes.

1. homoserine O-succinyltransferase, EC 2.3.1.46
   L-homoserine + succinyl-CoA → CoA + O-succinyl-L-homoserine  (system)
   Genes: WP_039690959.1

2. cystathionine gamma-synthase;cystathionine gamma-lyase;O-succinylhomoserine(thiol)-lyase, EC 2.5.1.48
   L-cysteine + O-succinyl-L-homoserine ⇌ L-cystathionine + H+ + succinate  (system)
   Genes: WP_021142950.1

3. cob(I)alamin-dependent methionine synthase, EC 2.1.1.13
   5-METHYL-THF-GLU-N + L-homocysteine → L-methionine + H4PteGlun  (system)
   Genes: WP_045797811.1

4. 2-iminopropanoate deaminase, EC 3.5.99.10
   2-iminopropanoate + H2O → ammonium + pyruvate  (system)
   Genes: ACN0NP_RS01775 [WP_004232636.1]